97138.0 (lanl/friendlyNets): Pyruvate metabolism
Organism: Clostridium sp. MD294
5 reactions and 6 genes.
The model file names no subsystems; reactions are grouped by the subsystem or pathway that their identifiers have in BiGG, VMH, KEGG or MetaCyc, so a group may be only a fragment of its pathway.

1. (R)-Lactate:NAD+ oxidoreductase, EC 1.1.1.28
   D-Lactate + NAD ⇌ NADH + Pyruvate + H+  (cytosol)
   Genes: USF29428.1

2. ATP:pyruvate,phosphate phosphotransferase, EC 2.7.9.1
   ATP + Phosphate + Pyruvate → PPi + AMP + Phosphoenolpyruvate + 2 H+  (cytosol)
   Genes: USF29545.1

3. (S)-Malate:NADP+ oxidoreductase(oxaloacetate-decarboxylating), EC 1.1.1.40
   NADP + L-Malate → NADPH + CO2 + Pyruvate  (cytosol)
   Genes: USF30591.1

4. Acetyl-CoA:formate C-acetyltransferase, EC 2.3.1.54
   Acetyl-CoA + Formate → CoA + Pyruvate  (cytosol)
   Genes: USF29860.1

5. (R)-S-Lactoylglutathione methylglyoxal-lyase (isomerizing), EC 4.4.1.5
   (R)-S-Lactoylglutathione ⇌ GSH + 2-Oxopropanal  (cytosol)
   Genes: USF31414.1 or USF28635.1

Genes: USF29428.1, USF29545.1, USF30591.1, USF29860.1, USF31414.1, USF28635.1